Pichia pastoris genome-scale metabolic model (EricAntonGarcia/AlgorithmsRPP): Threonine and Lysine Metabolism
Organism: Komagataella pastoris
26 reactions and 15 genes.

- H2O + o-phospho-4-hydroxy-l-threonine => phosphate + 4-hydroxy-l-threonine in the cytosol. 4-Hydroxy-L-threonine synthase (EC 4.2.3, 4.2.3.1), encoded by PAS_chr2-1_0269.
- Nicotinamide adenine dinucleotide phosphate + l-allo-threonine <=> h+ + Nicotinamide adenine dinucleotide phosphate - reduced + l-2-amino-3-oxobutanoate in the cytosol. L-allo-threonine dehydrogenase (EC 1.1.1.381), encoded by PAS_chr3_0349.
- h+ + l-2-amino-3-oxobutanoate => CO2 + aminoacetone in the cytosol. L-2-amino-3-oxobutanoate decarboxylation (spontaneous) (EC 1.1.1.381), no gene assigned.
- l-allo-threonine => glycine + acetaldehyde in the cytosol. L-allo-Threonine Aldolase (EC 4.1.2.5), encoded by PAS_chr4_0112.
- l-threonine => ammonium + 2-oxobutanoate in the mitochondria. L-threonine deaminase, mitochondrial (EC 4.3.1.19), encoded by PAS_chr1-4_0243.
- nad+ + Coenzyme A + 2-oxoadipate => CO2 + Nicotinamide adenine dinucleotide - reduced + glutaryl-coa in the cytosol. 2-oxoadipate dehydrogenase complex (EC 1.2.4.2, 1.8.1.4, 2.3.1.61), encoded by PAS_chr2-1_0089 or PAS_chr1-3_0094.
- nad+ + glutaryl-coa => CO2 + Nicotinamide adenine dinucleotide - reduced + crotonoyl-coa in the cytosol. glutaryl-CoA dehydrogenase (citosol) (EC 1.3.99.7), no gene assigned.
- H2O + crotonoyl-coa => (s)-3-hydroxybutanoyl-coa in the cytosol. 3-hydroxyacyl-CoA dehydratase (3-hydroxybutanoyl-CoA) (EC 4.2.1.17), no gene assigned.
- nad+ + (s)-3-hydroxybutanoyl-coa => h+ + Nicotinamide adenine dinucleotide - reduced + acetoacetyl-coa in the cytosol. 3-hydroxyacyl-CoA dehydrogenase (acetoacetyl-CoA) (EC 1.1.1.35), no gene assigned.
- l-glutamate + 2-oxoadipate <=> 2-oxoglutarate + l-2-aminoadipate in the cytosol. 2-aminoadipate transaminase (EC 2.6.1.39), encoded by PAS_chr1-4_0608.
- h+ + ATP + Nicotinamide adenine dinucleotide - reduced + l-2-aminoadipate => diphosphate + nad+ + AMP + l-2-aminoadipate 6-semialdehyde in the cytosol. L-aminoadipate-semialdehyde dehydrogenase (NADH) (EC 1.2.1.31), encoded by PAS_chr1-4_0153.
- H2O + nad+ + l-2-aminoadipate 6-semialdehyde => 2 h+ + Nicotinamide adenine dinucleotide - reduced + l-2-aminoadipate in the cytosol. L-aminoadipate-semialdehyde dehydrogenase (NADH) (EC 1.2.1.31), encoded by PAS_chr1-4_0153.
- h+ + ATP + Nicotinamide adenine dinucleotide phosphate - reduced + l-2-aminoadipate => diphosphate + AMP + Nicotinamide adenine dinucleotide phosphate + l-2-aminoadipate 6-semialdehyde in the cytosol. L-aminoadipate-semialdehyde dehydrogenase (NADPH) (EC 1.2.1.31), encoded by PAS_chr1-4_0153.
- h+ + l-glutamate + Nicotinamide adenine dinucleotide phosphate - reduced + l-2-aminoadipate 6-semialdehyde <=> H2O + Nicotinamide adenine dinucleotide phosphate + l-saccharopine in the cytosol. saccharopine dehydrogenase (NADP, L-glutamate forming) (EC 1.5.1.10), encoded by PAS_chr3_0528.
- H2O + nad+ + l-saccharopine <=> h+ + 2-oxoglutarate + Nicotinamide adenine dinucleotide - reduced + l-lysine in the cytosol. saccharopine dehydrogenase (NAD, L-lysine forming) (EC 1.5.1.7), encoded by PAS_chr1-1_0447.
- 2-oxoglutarate + oxygen + 4-trimethylammoniobutanoate => CO2 + succinate + carnitine in the cytosol. 4-Trimethylammoniobutanoate,2-oxoglutarate:oxygen oxidoreductase (3-hydroxylating) (EC 1.14.11.1), encoded by PAS_chr1-1_0127 or PAS_chr1-4_0675.
- 2-oxoglutarate + oxygen + n6,n6,n6-trimethyl-l-lysine => h+ + CO2 + succinate + 3-hydroxy-n6,n6,n6-trimethyl-l-lysine in the cytosol. trimethyllysine dioxygenase (EC 1.14.11.8), no gene assigned.
- h+ + 3-hydroxy-n6,n6,n6-trimethyl-l-lysine => glycine + 4-trimethylammoniobutanal in the cytosol. glycine hydroxymethyltransferase (EC 4.1.2.-), no gene assigned.
- H2O + nad+ + 4-trimethylammoniobutanal => 2 h+ + Nicotinamide adenine dinucleotide - reduced + 4-trimethylammoniobutanoate in the cytosol. 4-trimethylaminobutyraldehyde dehydrogenase (EC 1.2.1.3), no gene assigned.
- homocitrate <=> H2O + but-1-ene-1,2,4-tricarboxylate in the mitochondria. 2-methylcitrate dehydratase, mitochondrial (EC 4.2.1.36), encoded by PAS_chr4_0795.
- H2O + but-1-ene-1,2,4-tricarboxylate <=> homoisocitrate in the mitochondria. homoacontinate hydratase, mitochondrial (EC 4.2.1.36), encoded by PAS_chr4_0795.
- nad+ + homoisocitrate <=> h+ + Nicotinamide adenine dinucleotide - reduced + oxaloglutarate in the mitochondria. homoisocitrate dehydrogenase (EC 1.1.1.155), encoded by PAS_chr2-2_0168.
- h+ + oxaloglutarate <=> CO2 + 2-oxoadipate in the mitochondria. non-enzymatic reaction (EC 1.1.1.286, 1.1.1.87), no gene assigned.
- H2O + o-phospho-l-homoserine => phosphate + l-threonine in the cytosol. threonine synthase (EC 4.2.3.1), encoded by PAS_chr2-1_0269.
- l-threonine => glycine + acetaldehyde in the cytosol. Threonine aldolase (EC 4.1.2.5), encoded by PAS_chr4_0112.
- l-threonine => ammonium + 2-oxobutanoate in the cytosol. L-threonine deaminase (EC 4.3.1.19), encoded by PAS_chr1-4_0243 or PAS_chr2-2_0408.

Genes: PAS_chr1-4_0153, PAS_chr2-1_0269, PAS_chr3_0349, PAS_chr2-2_0168, PAS_chr4_0112, PAS_chr1-4_0243, PAS_chr1-1_0127, PAS_chr1-4_0675, PAS_chr2-1_0089, PAS_chr1-3_0094, PAS_chr1-4_0608, PAS_chr4_0795, PAS_chr3_0528, PAS_chr1-1_0447, PAS_chr2-2_0408